AGORA 1.03 Schlesneria paludicola DSM 18645: Pentose and glucuronate interconversions
Organism: Schlesneria paludicola DSM 18645
14 reactions and 18 genes.

1. 2,5-dioxopentanoate:NADP+ 5-oxidoreductase (25DOPOX)
   2,5-Dioxopentanoate + H2O + NADP+ <-> 2-Oxoglutarate + 2 H+ + NADPH  (cytosol)
   Genes: g.24393.CDS.821

2. arabinose-5-phosphate isomerase (A5PISO), EC 5.3.1.13
   D-ribulose 5-phosphate(2-) <-> D-Arabinose 5-phosphate  (cytosol)
   Genes: g.24393.CDS.6365

3. L-arabinitol:NADP oxidoreductase (ABTOXy)
   L-arabinitol + NADP+ <-> L-arabinose + H+ + NADPH  (cytosol)
   Genes: g.24393.CDS.5997

4. L-arabinose isomerase (ARAI), EC 5.3.1.4, 5.3.1.5
   L-arabinose <-> L-Ribulose  (cytosol)
   Genes: g.24393.CDS.2984

5. D ribose aldose ketose isomerase (DRIBI)
   D-ribose <-> D-ribulose  (cytosol)
   Genes: g.24393.CDS.510

6. Mannonate oxidoreductase (MANAO), EC 1.1.1.57
   D-Mannonate + NAD+ <-> D-Fructuronate + H+ + NADH  (cytosol)
   Genes: g.24393.CDS.8267

7. D-mannonate hydrolyase (MNNH), EC 4.2.1.8
   D-Mannonate -> 2-Dehydro-3-deoxy-D-gluconate + H2O  (cytosol)
   Genes: g.24393.CDS.2728

8. 2-dehydro-3-deoxygluconokinase (DDGLK), EC 2.7.1.178, 2.7.1.45
   2-Dehydro-3-deoxy-D-gluconate + ATP -> 2-Dehydro-3-deoxy-D-gluconate 6-phosphate + ADP + H+  (cytosol)
   Genes: 1123242.3.peg.1597 or 1123242.3.peg.3127

9. L-ribulose-5-phosphate 3-epimerase (RB5PE)
   L-Ribulose 5-phosphate <-> L-Xylulose 5-phosphate  (cytosol)
   Genes: 1123242.3.peg.7034

10. Rhamnulokinase (RMK2)
   ATP + L-xylulose <-> ADP + H+ + L-Xylulose 1-phosphate  (cytosol)
   Genes: g.24393.CDS.3300

11. Rhamnulose-1-phosphate aldolase (xylulose-1-phosphate) (RMPA2)
   L-Xylulose 1-phosphate -> Dihydroxyacetone phosphate + glycolaldehyde  (cytosol)
   Genes: g.24393.CDS.939 or g.24393.CDS.3713

12. UDPglucoseNAD+ oxidoreductase (UDPGDr)
   H2O + 2 NAD+ + UDPglucose <-> 3 H+ + 2 NADH + UDP-D-glucuronate  (cytosol)
   Genes: g.24393.CDS.7454 or g.24393.CDS.1580

13. xylose isomerase (XYLI1), EC 5.3.1.5
   aldehydo-D-xylose <-> D-xylulose  (cytosol)
   Genes: g.24393.CDS.8509 or g.24393.CDS.2350

14. D-Xylonate hydro-lyase (XYLTH)
   D-Xylonate -> 2-Dehydro-3-deoxy-D-xylonate + H2O  (cytosol)
   Genes: g.24393.CDS.7093 or g.24393.CDS.7093